AGORA2 Lactobacillus delbrueckii subsp bulgaricus 2038: Fatty acid synthesis
Organism: Lactobacillus delbrueckii subsp bulgaricus 2038
91 reactions and 4 genes.
Reactions are grouped by the subsystem they have in other AGORA2 strains.

1. 2-methylpropionyl-ACPmalonyl-[acyl-carrier-protein] C-acyltransferase (decarboxylating) (3OAS2M3), EC 2.3.1.41
   2-methylpropionyl-ACP,isobutyryl-ACP + proton + Malonyl-[acyl-carrier protein] → 4-methyl-3-oxo-pentanoyl-ACP + acyl carrier protein + Carbon dioxide  (cytoplasm)
   Genes: LBU_RS03880 and LBU_RS03860
   MetaNetX MNXR47568

2. 4-methyl-3-oxo-pentanoyl-ACPNADP+ oxidoreductase (3OAR4M5), EC 1.1.1.100
   4-methyl-3-oxo-pentanoyl-ACP + proton + Nicotinamide adenine dinucleotide phosphate - reduced ⇌ 4-methyl-3-hydroxy-pentanoyl-ACP + Nicotinamide adenine dinucleotide phosphate  (cytoplasm)
   Genes: LBU_RS03875
   MetaNetX MNXR27684

3. 3-methylbutanoyl-ACPmalonyl-[acyl-carrier-protein] C-acyltransferase (decarboxylating) (3OAS3M4), EC 2.3.1.41
   3-methylbutanoyl-ACP,isovaleryl-ACP + proton + Malonyl-[acyl-carrier protein] → 5-methyl-3-oxo-hexanoyl-ACP + acyl carrier protein + Carbon dioxide  (cytoplasm)
   Genes: LBU_RS03880 and LBU_RS03860
   MetaNetX MNXR47561

4. 5-methyl-3-oxo-hexanoyl-ACPNADP+ oxidoreductase (3OAR5M6), EC 1.1.1.100
   5-methyl-3-oxo-hexanoyl-ACP + proton + Nicotinamide adenine dinucleotide phosphate - reduced ⇌ 5-methyl-3-hydroxy-hexanoyl-ACP + Nicotinamide adenine dinucleotide phosphate  (cytoplasm)
   Genes: LBU_RS03875
   MetaNetX MNXR27659

5. 5-methyl-3-hydroxy-hexanoyl-ACP hydro-lyase (3HAD5M6), EC 4.2.1.59
   5-methyl-3-hydroxy-hexanoyl-ACP → 5-methyl-trans-hex-2-enoyl-ACP + Water  (cytoplasm)
   MetaNetX MNXR27660

6. 5-methyl-trans-hex-2-enoyl-ACPNAD+ oxidoreductase (A-specific) (EAR5M6x), EC 1.3.1.9
   5-methyl-trans-hex-2-enoyl-ACP + proton + Nicotinamide adenine dinucleotide - reduced → 5-methyl-hexanoyl-ACP + Nicotinamide adenine dinucleotide  (cytoplasm)
   Genes: LBU_RS03910
   MetaNetX MNXR27713

7. 5-methyl-hexanoyl-ACPmalonyl-[acyl-carrier-protein] C-acyltransferase (decarboxylating) (3OAS5M6), EC 2.3.1.41
   5-methyl-hexanoyl-ACP + proton + Malonyl-[acyl-carrier protein] → 7-methyl-3-oxo-octanoyl-ACP + acyl carrier protein + Carbon dioxide  (cytoplasm)
   Genes: LBU_RS03860 and LBU_RS03880
   MetaNetX MNXR47562

8. 7-methyl-3-oxo-octanoyl-ACPNADP+ oxidoreductase (3OAR7M8), EC 1.1.1.100
   7-methyl-3-oxo-octanoyl-ACP + proton + Nicotinamide adenine dinucleotide phosphate - reduced ⇌ 7-methyl-3-hydroxy-octanoyl-ACP + Nicotinamide adenine dinucleotide phosphate  (cytoplasm)
   Genes: LBU_RS03875
   MetaNetX MNXR27663

9. 7-methyl-3-hydroxy-octanoyl-ACP hydro-lyase (3HAD7M8), EC 4.2.1.59
   7-methyl-3-hydroxy-octanoyl-ACP → 7-methyl-trans-oct-2-enoyl-ACP + Water  (cytoplasm)
   MetaNetX MNXR27664

10. 7-methyl-trans-oct-2-enoyl-ACPNAD+ oxidoreductase (A-specific) (EAR7M8x), EC 1.3.1.9
   7-methyl-trans-oct-2-enoyl-ACP + proton + Nicotinamide adenine dinucleotide - reduced → 7-methyl-octanoyl-ACP + Nicotinamide adenine dinucleotide  (cytoplasm)
   Genes: LBU_RS03910
   MetaNetX MNXR27714

11. 7-methyl-octanoyl-ACPmalonyl-[acyl-carrier-protein] C-acyltransferase (decarboxylating) (3OAS7M8), EC 2.3.1.41
   7-methyl-octanoyl-ACP + proton + Malonyl-[acyl-carrier protein] → 9-methyl-3-oxo-decanoyl-ACP + acyl carrier protein + Carbon dioxide  (cytoplasm)
   Genes: LBU_RS03860 and LBU_RS03880
   MetaNetX MNXR47563

12. 9-methyl-3-oxo-decanoyl-ACPNADP+ oxidoreductase (3OAR9M10), EC 1.1.1.100
   9-methyl-3-oxo-decanoyl-ACP + proton + Nicotinamide adenine dinucleotide phosphate - reduced ⇌ 9-methyl-3-hydroxy-decanoyl-ACP + Nicotinamide adenine dinucleotide phosphate  (cytoplasm)
   Genes: LBU_RS03875
   MetaNetX MNXR27667

13. 9-methyl-3-hydroxy-decanoyl-ACP hydro-lyase (3HAD9M10), EC 4.2.1.59
   9-methyl-3-hydroxy-decanoyl-ACP → 9-methyl-trans-dec-2-enoyl-ACP + Water  (cytoplasm)
   MetaNetX MNXR27668

14. 9-methyl-trans-dec-2-enoyl-ACPNAD+ oxidoreductase (A-specific) (EAR9M10x), EC 1.3.1.9
   9-methyl-trans-dec-2-enoyl-ACP + proton + Nicotinamide adenine dinucleotide - reduced → 9-methyl-decanoyl-ACP + Nicotinamide adenine dinucleotide  (cytoplasm)
   Genes: LBU_RS03910
   MetaNetX MNXR27715

15. 9-methyl-decanoyl-ACPmalonyl-[acyl-carrier-protein] C-acyltransferase (decarboxylating) (3OAS9M10), EC 2.3.1.41
   9-methyl-decanoyl-ACP + proton + Malonyl-[acyl-carrier protein] → 11-methyl-3-oxo-dodecanoyl-ACP + acyl carrier protein + Carbon dioxide  (cytoplasm)
   Genes: LBU_RS03880 and LBU_RS03860
   MetaNetX MNXR47564

16. 11-methyl-3-oxo-dodecanoyl-ACPNADP+ oxidoreductase (3OAR11M12), EC 1.1.1.100
   11-methyl-3-oxo-dodecanoyl-ACP + proton + Nicotinamide adenine dinucleotide phosphate - reduced ⇌ 11-methyl-3-hydroxy-dodecanoyl-ACP + Nicotinamide adenine dinucleotide phosphate  (cytoplasm)
   Genes: LBU_RS03875
   MetaNetX MNXR27671

17. 11-methyl-3-hydroxy-dodecanoyl-ACP hydro-lyase (3HAD11M12), EC 4.2.1.59
   11-methyl-3-hydroxy-dodecanoyl-ACP → 11-methyl-trans-dodec-2-enoyl-ACP + Water  (cytoplasm)
   MetaNetX MNXR27672

18. 11-methyl-trans-dodec-2-enoyl-ACPNAD+ oxidoreductase (A-specific) (EAR11M12x), EC 1.3.1.9
   11-methyl-trans-dodec-2-enoyl-ACP + proton + Nicotinamide adenine dinucleotide - reduced → 11-methyl-dodecanoyl-ACP + Nicotinamide adenine dinucleotide  (cytoplasm)
   Genes: LBU_RS03910
   MetaNetX MNXR27716

19. 11-methyl-dodecanoyl-ACPmalonyl-[acyl-carrier-protein] C-acyltransferase (decarboxylating) (3OAS11M12), EC 2.3.1.41
   11-methyl-dodecanoyl-ACP + proton + Malonyl-[acyl-carrier protein] → 13-methyl-3-oxo-tetra-decanoyl-ACP + acyl carrier protein + Carbon dioxide  (cytoplasm)
   Genes: LBU_RS03860 and LBU_RS03880
   MetaNetX MNXR47565

20. 13-methyl-3-oxo-tetra-decanoyl-ACPNADP+ oxidoreductase (3OAR13M14), EC 1.1.1.100
   13-methyl-3-oxo-tetra-decanoyl-ACP + proton + Nicotinamide adenine dinucleotide phosphate - reduced ⇌ 13-methyl-3-hydroxy-tetra-decanoyl-ACP + Nicotinamide adenine dinucleotide phosphate  (cytoplasm)
   Genes: LBU_RS03875
   MetaNetX MNXR27675

21. 13-methyl-3-hydroxy-tetra-decanoyl-ACP hydro-lyase (3HAD13M14), EC 4.2.1.59
   13-methyl-3-hydroxy-tetra-decanoyl-ACP → 13-methyl-trans-tetra-dec-2-enoyl-ACP + Water  (cytoplasm)
   MetaNetX MNXR27676

22. 13-methyl-trans-tetra-dec-2-enoyl-ACPNAD+ oxidoreductase (A-specific) (EAR13M14x), EC 1.3.1.9
   13-methyl-trans-tetra-dec-2-enoyl-ACP + proton + Nicotinamide adenine dinucleotide - reduced → 13-methyl-tetra-decanoyl-ACP + Nicotinamide adenine dinucleotide  (cytoplasm)
   Genes: LBU_RS03910
   MetaNetX MNXR27717

23. 13-methyl-tetra-decanoyl-ACPmalonyl-[acyl-carrier-protein] C-acyltransferase (decarboxylating) (3OAS13M14), EC 2.3.1.41
   13-methyl-tetra-decanoyl-ACP + proton + Malonyl-[acyl-carrier protein] → 15-methyl-3-oxo-hexa-decanoyl-ACP + acyl carrier protein + Carbon dioxide  (cytoplasm)
   Genes: LBU_RS03880 and LBU_RS03860
   MetaNetX MNXR47566

24. 15-methyl-3-oxo-hexa-decanoyl-ACPNADP+ oxidoreductase (3OAR15M16), EC 1.1.1.100
   15-methyl-3-oxo-hexa-decanoyl-ACP + proton + Nicotinamide adenine dinucleotide phosphate - reduced ⇌ 15-methyl-3-hydroxy-hexa-decanoyl-ACP + Nicotinamide adenine dinucleotide phosphate  (cytoplasm)
   Genes: LBU_RS03875
   MetaNetX MNXR27679

25. 15-methyl-3-hydroxy-hexa-decanoyl-ACP hydro-lyase (3HAD15M16), EC 4.2.1.59
   15-methyl-3-hydroxy-hexa-decanoyl-ACP → 15-methyl-trans-hexa-dec-2-enoyl-ACP + Water  (cytoplasm)
   MetaNetX MNXR27680

26. 15-methyl-trans-hexa-dec-2-enoyl-ACPNAD+ oxidoreductase (A-specific) (EAR15M16x), EC 1.3.1.9
   15-methyl-trans-hexa-dec-2-enoyl-ACP + proton + Nicotinamide adenine dinucleotide - reduced → 15-methyl-hexa-decanoyl-ACP + Nicotinamide adenine dinucleotide  (cytoplasm)
   Genes: LBU_RS03910
   MetaNetX MNXR27718

27. 4-methyl-3-oxo-hexanoyl-ACPmalonyl-[acyl-carrier-protein] C-acyltransferase (decarboxylating) (3OAS4M3O6), EC 2.3.1.41
   2-methylbutanoyl-ACP,2-methylbutyryl-ACP + proton + Malonyl-[acyl-carrier protein] → 4-methyl-3-oxo-hexanoyl-ACP + acyl carrier protein + Carbon dioxide  (cytoplasm)
   Genes: LBU_RS03880 and LBU_RS03860
   MetaNetX MNXR47554

28. 4-methyl-3-oxo-hexanoyl-ACPNADP+ oxidoreductase (3OAR4M6), EC 1.1.1.100
   4-methyl-3-oxo-hexanoyl-ACP + proton + Nicotinamide adenine dinucleotide phosphate - reduced ⇌ 4-methyl-3-hydroxy-hexanoyl-ACP + Nicotinamide adenine dinucleotide phosphate  (cytoplasm)
   Genes: LBU_RS03875
   MetaNetX MNXR27634

29. 4-methyl-3-hydroxy-hexanoyl-ACP hydro-lyase (3HAD4M6), EC 4.2.1.59
   4-methyl-3-hydroxy-hexanoyl-ACP → 4-methyl-trans-hex-2-enoyl-ACP + Water  (cytoplasm)
   MetaNetX MNXR27635

30. 4-methyl-trans-hex-2-enoyl-ACPNAD+ oxidoreductase (A-specific) (EAR4M6x), EC 1.3.1.9
   4-methyl-trans-hex-2-enoyl-ACP + proton + Nicotinamide adenine dinucleotide - reduced → 4-methyl-hexanoyl-ACP + Nicotinamide adenine dinucleotide  (cytoplasm)
   Genes: LBU_RS03910
   MetaNetX MNXR27707

31. 4-methyl-hexanoyl-ACPmalonyl-[acyl-carrier-protein] C-acyltransferase (decarboxylating) (3OAS4M6), EC 2.3.1.41
   4-methyl-hexanoyl-ACP + proton + Malonyl-[acyl-carrier protein] → 6-methyl-3-oxo-octanoyl-ACP + acyl carrier protein + Carbon dioxide  (cytoplasm)
   Genes: LBU_RS03880 and LBU_RS03860
   MetaNetX MNXR47555

32. 6-methyl-3-oxo-octanoyl-ACPNADP+ oxidoreductase (3OAR6M8), EC 1.1.1.100
   6-methyl-3-oxo-octanoyl-ACP + proton + Nicotinamide adenine dinucleotide phosphate - reduced ⇌ 6-methyl-3-hydroxy-octanoyl-ACP + Nicotinamide adenine dinucleotide phosphate  (cytoplasm)
   Genes: LBU_RS03875
   MetaNetX MNXR27638

33. 6-methyl-3-hydroxy-octanoyl-ACP hydro-lyase (3HAD6M8), EC 4.2.1.59
   6-methyl-3-hydroxy-octanoyl-ACP → 6-methyl-trans-oct-2-enoyl-ACP + Water  (cytoplasm)
   MetaNetX MNXR27639

34. 6-methyl-trans-oct-2-enoyl-ACPNAD+ oxidoreductase (A-specific) (EAR6M8x), EC 1.3.1.9
   6-methyl-trans-oct-2-enoyl-ACP + proton + Nicotinamide adenine dinucleotide - reduced → 6-methyl-octanoyl-ACP + Nicotinamide adenine dinucleotide  (cytoplasm)
   Genes: LBU_RS03910
   MetaNetX MNXR27708

35. 6-methyl-octanoyl-ACPmalonyl-[acyl-carrier-protein] C-acyltransferase (decarboxylating) (3OAS6M8), EC 2.3.1.41
   6-methyl-octanoyl-ACP + proton + Malonyl-[acyl-carrier protein] → 8-methyl-3-oxo-decanoyl-ACP + acyl carrier protein + Carbon dioxide  (cytoplasm)
   Genes: LBU_RS03880 and LBU_RS03860
   MetaNetX MNXR47556

36. 8-methyl-3-oxo-decanoyl-ACPNADP+ oxidoreductase (3OAR8M10), EC 1.1.1.100
   8-methyl-3-oxo-decanoyl-ACP + proton + Nicotinamide adenine dinucleotide phosphate - reduced ⇌ 8-methyl-3-hydroxy-decanoyl-ACP + Nicotinamide adenine dinucleotide phosphate  (cytoplasm)
   Genes: LBU_RS03875
   MetaNetX MNXR27642

37. 8-methyl-3-hydroxy-decanoyl-ACP hydro-lyase (3HAD8M10), EC 4.2.1.59
   8-methyl-3-hydroxy-decanoyl-ACP → 8-methyl-trans-dec-2-enoyl-ACP + Water  (cytoplasm)
   MetaNetX MNXR27643

38. 8-methyl-trans-dec-2-enoyl-ACPNAD+ oxidoreductase (A-specific) (EAR8M10x), EC 1.3.1.9
   8-methyl-trans-dec-2-enoyl-ACP + proton + Nicotinamide adenine dinucleotide - reduced → 8-methyl-decanoyl-ACP + Nicotinamide adenine dinucleotide  (cytoplasm)
   Genes: LBU_RS03910
   MetaNetX MNXR27709

39. 8-methyl-decanoyl-ACPmalonyl-[acyl-carrier-protein] C-acyltransferase (decarboxylating) (3OAS8M10), EC 2.3.1.41
   8-methyl-decanoyl-ACP + proton + Malonyl-[acyl-carrier protein] → 10-methyl-3-oxo-dodecanoyl-ACP + acyl carrier protein + Carbon dioxide  (cytoplasm)
   Genes: LBU_RS03880 and LBU_RS03860
   MetaNetX MNXR47557

40. 10-methyl-3-oxo-dodecanoyl-ACPNADP+ oxidoreductase (3OAR10M12), EC 1.1.1.100
   10-methyl-3-oxo-dodecanoyl-ACP + proton + Nicotinamide adenine dinucleotide phosphate - reduced ⇌ 10-methyl-3-hydroxy-dodecanoyl-ACP + Nicotinamide adenine dinucleotide phosphate  (cytoplasm)
   Genes: LBU_RS03875
   MetaNetX MNXR27646

41. 10-methyl-3-hydroxy-dodecanoyl-ACP hydro-lyase (3HAD10M12), EC 4.2.1.59
   10-methyl-3-hydroxy-dodecanoyl-ACP → 10-methyl-trans-dodec-2-enoyl-ACP + Water  (cytoplasm)
   MetaNetX MNXR27647

42. 10-methyl-trans-dodec-2-enoyl-ACPNAD+ oxidoreductase (A-specific) (EAR10M12x), EC 1.3.1.9
   10-methyl-trans-dodec-2-enoyl-ACP + proton + Nicotinamide adenine dinucleotide - reduced → 10-methyl-dodecanoyl-ACP + Nicotinamide adenine dinucleotide  (cytoplasm)
   Genes: LBU_RS03910
   MetaNetX MNXR27710

43. 10-methyl-dodecanoyl-ACPmalonyl-[acyl-carrier-protein] C-acyltransferase (decarboxylating) (3OAS10M12), EC 2.3.1.41
   10-methyl-dodecanoyl-ACP + proton + Malonyl-[acyl-carrier protein] → 12-methyl-3-oxo-tetra-decanoyl-ACP + acyl carrier protein + Carbon dioxide  (cytoplasm)
   Genes: LBU_RS03880 and LBU_RS03860
   MetaNetX MNXR47558

44. 12-methyl-3-oxo-tetra-decanoyl-ACPNADP+ oxidoreductase (3OAR12M14), EC 1.1.1.100
   12-methyl-3-oxo-tetra-decanoyl-ACP + proton + Nicotinamide adenine dinucleotide phosphate - reduced ⇌ 12-methyl-3-hydroxy-tetra-decanoyl-ACP + Nicotinamide adenine dinucleotide phosphate  (cytoplasm)
   Genes: LBU_RS03875
   MetaNetX MNXR27650

45. 12-methyl-3-hydroxy-tetra-decanoyl-ACP hydro-lyase (3HAD12M14), EC 4.2.1.59
   12-methyl-3-hydroxy-tetra-decanoyl-ACP → 12-methyl-trans-tetra-dec-2-enoyl-ACP + Water  (cytoplasm)
   MetaNetX MNXR27651

46. 12-methyl-trans-tetra-dec-2-enoyl-ACPNAD+ oxidoreductase (A-specific) (EAR12M14x), EC 1.3.1.9
   12-methyl-trans-tetra-dec-2-enoyl-ACP + proton + Nicotinamide adenine dinucleotide - reduced → 12-methyl-tetra-decanoyl-ACP + Nicotinamide adenine dinucleotide  (cytoplasm)
   Genes: LBU_RS03910
   MetaNetX MNXR27711

47. 12-methyl-tetra-decanoyl-ACPmalonyl-[acyl-carrier-protein] C-acyltransferase (decarboxylating) (3OAS12M14), EC 2.3.1.41
   12-methyl-tetra-decanoyl-ACP + proton + Malonyl-[acyl-carrier protein] → 14-methyl-3-oxo-hexa-decanoyl-ACP + acyl carrier protein + Carbon dioxide  (cytoplasm)
   Genes: LBU_RS03860 and LBU_RS03880
   MetaNetX MNXR47559

48. 14-methyl-3-oxo-hexa-decanoyl-ACPNADP+ oxidoreductase (3OAR14M16), EC 1.1.1.100
   14-methyl-3-oxo-hexa-decanoyl-ACP + proton + Nicotinamide adenine dinucleotide phosphate - reduced ⇌ 14-methyl-3-hydroxy-hexa-decanoyl-ACP + Nicotinamide adenine dinucleotide phosphate  (cytoplasm)
   Genes: LBU_RS03875
   MetaNetX MNXR27654

49. 14-methyl-3-hydroxy-hexa-decanoyl-ACP hydro-lyase (3HAD14M16), EC 4.2.1.59
   14-methyl-3-hydroxy-hexa-decanoyl-ACP → 14-methyl-trans-hexa-dec-2-enoyl-ACP + Water  (cytoplasm)
   MetaNetX MNXR27655

50. 14-methyl-trans-hexa-dec-2-enoyl-ACPNAD+ oxidoreductase (A-specific) (EAR14M16x), EC 1.3.1.9
   14-methyl-trans-hexa-dec-2-enoyl-ACP + proton + Nicotinamide adenine dinucleotide - reduced → 14-methyl-hexa-decanoyl-ACP + Nicotinamide adenine dinucleotide  (cytoplasm)
   Genes: LBU_RS03910
   MetaNetX MNXR27712

51. enoyl-[acyl-carrier-protein] reductase (NADH) (n-C10:0) (EAR100x), EC 1.3.1.9
   proton + Nicotinamide adenine dinucleotide - reduced + trans-Dec-2-enoyl-[acyl-carrier protein] → Decanoyl-ACP (n-C10:0ACP) + Nicotinamide adenine dinucleotide  (cytoplasm)
   Genes: LBU_RS03910
   MetaNetX MNXR68768

52. 3-oxoacyl-[acyl-carrier-protein] synthase (n-C12:0) (3OAS120), EC 2.3.1.41
   Decanoyl-ACP (n-C10:0ACP) + proton + Malonyl-[acyl-carrier protein] → 3-Oxododecanoyl-[acyl-carrier protein] + acyl carrier protein + Carbon dioxide  (cytoplasm)
   Genes: LBU_RS03880 and LBU_RS03860
   MetaNetX MNXR81381

53. 3-oxoacyl-[acyl-carrier-protein] reductase (n-C12:0) (3OAR120), EC 1.1.1.100
   3-Oxododecanoyl-[acyl-carrier protein] + proton + Nicotinamide adenine dinucleotide phosphate - reduced ⇌ (R)-3-Hydroxydodecanoyl-[acyl-carrier protein] + Nicotinamide adenine dinucleotide phosphate  (cytoplasm)
   Genes: LBU_RS03875
   MetaNetX MNXR68184

54. 10-methyl-trans-undec-2-enoyl-ACPNAD+ oxidoreductase (A-specific) (EAR10M11x), EC 1.3.1.9
   10-methyl-trans-undec-2-enoyl-ACP + proton + Nicotinamide adenine dinucleotide - reduced → 10-methyl-undecanoyl-ACP + Nicotinamide adenine dinucleotide  (cytoplasm)
   Genes: LBU_RS03910
   MetaNetX MNXR27722

55. 10-methyl-undecanoyl-ACPmalonyl-[acyl-carrier-protein] C-acyltransferase (decarboxylating) (3OAS10M11), EC 2.3.1.41
   10-methyl-undecanoyl-ACP + proton + Malonyl-[acyl-carrier protein] → 12-methyl-3-oxo-tridecanoyl-ACP + acyl carrier protein + Carbon dioxide  (cytoplasm)
   Genes: LBU_RS03860 and LBU_RS03880
   MetaNetX MNXR47572

56. 12-methyl-3-oxo-tridecanoyl-ACPNADP+ oxidoreductase (3OAR12M13), EC 1.1.1.100
   12-methyl-3-oxo-tridecanoyl-ACP + proton + Nicotinamide adenine dinucleotide phosphate - reduced ⇌ 12-methyl-3-hydroxy-tridecanoyl-ACP + Nicotinamide adenine dinucleotide phosphate  (cytoplasm)
   Genes: LBU_RS03875
   MetaNetX MNXR27700

57. enoyl-[acyl-carrier-protein] reductase (NADH) (n-C12:0) (EAR120x), EC 1.3.1.9
   proton + Nicotinamide adenine dinucleotide - reduced + trans-Dodec-2-enoyl-[acyl-carrier protein] → Dodecanoyl-ACP (n-C12:0ACP) + Nicotinamide adenine dinucleotide  (cytoplasm)
   Genes: LBU_RS03910
   MetaNetX MNXR68770

58. 3-oxoacyl-[acyl-carrier-protein] synthase (n-C14:0) (3OAS140), EC 2.3.1.41
   Dodecanoyl-ACP (n-C12:0ACP) + proton + Malonyl-[acyl-carrier protein] → 3-Oxotetradecanoyl-[acyl-carrier protein] + acyl carrier protein + Carbon dioxide  (cytoplasm)
   Genes: LBU_RS03880 and LBU_RS03860
   MetaNetX MNXR81382

59. 3-oxoacyl-[acyl-carrier-protein] reductase (n-C14:0) (3OAR140), EC 1.1.1.100
   3-Oxotetradecanoyl-[acyl-carrier protein] + proton + Nicotinamide adenine dinucleotide phosphate - reduced ⇌ (R)-3-Hydroxytetradecanoyl-[acyl-carrier protein] + Nicotinamide adenine dinucleotide phosphate  (cytoplasm)
   Genes: LBU_RS03875
   MetaNetX MNXR68185

60. 12-methyl-trans-tridec-2-enoyl-ACPNAD+ oxidoreductase (A-specific) (EAR12M13x), EC 1.3.1.9
   12-methyl-trans-tridec-2-enoyl-ACP + proton + Nicotinamide adenine dinucleotide - reduced → 12-methyl-tridecanoyl-ACP + Nicotinamide adenine dinucleotide  (cytoplasm)
   Genes: LBU_RS03910
   MetaNetX MNXR27723

61. 12-methyl-tridecanoyl-ACPmalonyl-[acyl-carrier-protein] C-acyltransferase (decarboxylating) (3OAS12M13), EC 2.3.1.41
   12-methyl-tridecanoyl-ACP + proton + Malonyl-[acyl-carrier protein] → 14-methyl-3-oxo-pentadecanoyl-ACP + acyl carrier protein + Carbon dioxide  (cytoplasm)
   Genes: LBU_RS03860 and LBU_RS03880
   MetaNetX MNXR47573

62. 14-methyl-3-oxo-pentadecanoyl-ACPNADP+ oxidoreductase (3OAR14M15), EC 1.1.1.100
   14-methyl-3-oxo-pentadecanoyl-ACP + proton + Nicotinamide adenine dinucleotide phosphate - reduced ⇌ 14-methyl-3-hydroxy-pentadecanoyl-ACP + Nicotinamide adenine dinucleotide phosphate  (cytoplasm)
   Genes: LBU_RS03875
   MetaNetX MNXR27704

63. enoyl-[acyl-carrier-protein] reductase (NADH) (n-C14:0) (EAR140x), EC 1.3.1.9
   proton + Nicotinamide adenine dinucleotide - reduced + trans-Tetradec-2-enoyl-[acyl-carrier protein] → Myristoyl-ACP (n-C14:0ACP) + Nicotinamide adenine dinucleotide  (cytoplasm)
   Genes: LBU_RS03910
   MetaNetX MNXR68773

64. 3-oxoacyl-[acyl-carrier-protein] synthase (n-C16:0) (3OAS160), EC 2.3.1.41
   proton + Malonyl-[acyl-carrier protein] + Myristoyl-ACP (n-C14:0ACP) → 3-Oxohexadecanoyl-[acyl-carrier protein] + acyl carrier protein + Carbon dioxide  (cytoplasm)
   Genes: LBU_RS03880 and LBU_RS03860
   MetaNetX MNXR81383

65. 3-oxoacyl-[acyl-carrier-protein] reductase (n-C16:0) (3OAR160), EC 1.1.1.100
   3-Oxohexadecanoyl-[acyl-carrier protein] + proton + Nicotinamide adenine dinucleotide phosphate - reduced ⇌ R-3-hydroxypalmitoyl-[acyl-carrier protein] + Nicotinamide adenine dinucleotide phosphate  (cytoplasm)
   Genes: LBU_RS03875
   MetaNetX MNXR68186

66. 14-methyl-trans-pentadec-2-enoyl-ACPNAD+ oxidoreductase (A-specific) (EAR14M15x), EC 1.3.1.9
   14-methyl-trans-pentadec-2-enoyl-ACP + proton + Nicotinamide adenine dinucleotide - reduced → 14-methyl-pentadecanoyl-ACP + Nicotinamide adenine dinucleotide  (cytoplasm)
   Genes: LBU_RS03910
   MetaNetX MNXR27724

67. enoyl-[acyl-carrier-protein] reductase (NADH) (n-C16:0) (EAR160x), EC 1.3.1.9
   proton + Nicotinamide adenine dinucleotide - reduced + trans-Hexadec-2-enoyl-[acyl-carrier protein] → Nicotinamide adenine dinucleotide + Palmitoyl-ACP (n-C16:0ACP)  (cytoplasm)
   Genes: LBU_RS03910
   MetaNetX MNXR74372

68. 3-oxoacyl-[acyl-carrier-protein] synthase (n-C18:0) (3OAS180), EC 2.3.1.41
   proton + Malonyl-[acyl-carrier protein] + Palmitoyl-ACP (n-C16:0ACP) → 3-Oxooctadecanoyl-[acyl-carrier protein] + acyl carrier protein + Carbon dioxide  (cytoplasm)
   Genes: LBU_RS03860 and LBU_RS03880
   MetaNetX MNXR79893

69. 3-oxoacyl-[acyl-carrier-protein] reductase (n-C18:0) (3OAR180), EC 1.1.1.100
   3-Oxooctadecanoyl-[acyl-carrier protein] + proton + Nicotinamide adenine dinucleotide phosphate - reduced ⇌ (R)-3-Hydroxyoctadecanoyl-[acyl-carrier protein] + Nicotinamide adenine dinucleotide phosphate  (cytoplasm)
   Genes: LBU_RS03875
   MetaNetX MNXR27735

70. enoyl-[acyl-carrier-protein] reductase (NADH) (n-C18:0) (EAR180x), EC 1.3.1.9
   proton + Nicotinamide adenine dinucleotide - reduced + trans-octadec-2-enoyl-[acyl-carrier protein] → Nicotinamide adenine dinucleotide + Octadecanoyl-ACP (n-C18:0ACP)  (cytoplasm)
   Genes: LBU_RS03910
   MetaNetX MNXR27738

71. enoyl-[acyl-carrier-protein] reductase (NADH) (n-C4:0) (EAR40x), EC 1.3.1.9
   But-2-enoyl-[acyl-carrier protein] + proton + Nicotinamide adenine dinucleotide - reduced → Butyryl-ACP (n-C4:0ACP) + Nicotinamide adenine dinucleotide  (cytoplasm)
   Genes: LBU_RS03910

72. 3-oxoacyl-[acyl-carrier-protein] synthase (n-C6:0) (3OAS60), EC 2.3.1.41
   Butyryl-ACP (n-C4:0ACP) + proton + Malonyl-[acyl-carrier protein] → 3-Oxohexanoyl-[acyl-carrier protein] + acyl carrier protein + Carbon dioxide  (cytoplasm)
   Genes: LBU_RS03860 and LBU_RS03880
   MetaNetX MNXR81385

73. 3-oxoacyl-[acyl-carrier-protein] reductase (n-C6:0) (3OAR60), EC 1.1.1.100
   3-Oxohexanoyl-[acyl-carrier protein] + proton + Nicotinamide adenine dinucleotide phosphate - reduced ⇌ (R)-3-Hydroxyhexanoyl-[acyl-carrier protein] + Nicotinamide adenine dinucleotide phosphate  (cytoplasm)
   Genes: LBU_RS03875
   MetaNetX MNXR68190

74. 4-methyl-trans-pent-2-enoyl-ACPNAD+ oxidoreductase (A-specific) (EAR4M5x), EC 1.3.1.9
   4-methyl-trans-pent-2-enoyl-ACP + proton + Nicotinamide adenine dinucleotide - reduced → 4-methyl-pentanoyl-ACP + Nicotinamide adenine dinucleotide  (cytoplasm)
   Genes: LBU_RS03910
   MetaNetX MNXR27719

75. 4-methyl-pentanoyl-ACPmalonyl-[acyl-carrier-protein] C-acyltransferase (decarboxylating) (3OAS4M5), EC 2.3.1.41
   4-methyl-pentanoyl-ACP + proton + Malonyl-[acyl-carrier protein] → 6-methyl-3-oxo-heptanoyl-ACP + acyl carrier protein + Carbon dioxide  (cytoplasm)
   Genes: LBU_RS03860 and LBU_RS03880
   MetaNetX MNXR47569

76. 6-methyl-3-oxo-heptanoyl-ACPNADP+ oxidoreductase (3OAR6M7), EC 1.1.1.100
   6-methyl-3-oxo-heptanoyl-ACP + proton + Nicotinamide adenine dinucleotide phosphate - reduced ⇌ 6-methyl-3-hydroxy-heptanoyl-ACP + Nicotinamide adenine dinucleotide phosphate  (cytoplasm)
   Genes: LBU_RS03875
   MetaNetX MNXR27688

77. enoyl-[acyl-carrier-protein] reductase (NADH) (n-C6:0) (EAR60x), EC 1.3.1.9
   proton + Nicotinamide adenine dinucleotide - reduced + trans-Hex-2-enoyl-[acyl-carrier protein] → Hexanoyl-ACP (n-C6:0ACP) + Nicotinamide adenine dinucleotide  (cytoplasm)
   Genes: LBU_RS03910
   MetaNetX MNXR68780

78. 3-oxoacyl-[acyl-carrier-protein] synthase (n-C8:0) (3OAS80), EC 2.3.1.41
   proton + Hexanoyl-ACP (n-C6:0ACP) + Malonyl-[acyl-carrier protein] → 3-Oxooctanoyl-[acyl-carrier protein] + acyl carrier protein + Carbon dioxide  (cytoplasm)
   Genes: LBU_RS03880 and LBU_RS03860
   MetaNetX MNXR81386

79. 3-oxoacyl-[acyl-carrier-protein] reductase (n-C8:0) (3OAR80), EC 1.1.1.100
   3-Oxooctanoyl-[acyl-carrier protein] + proton + Nicotinamide adenine dinucleotide phosphate - reduced ⇌ (R)-3-Hydroxyoctanoyl-[acyl-carrier protein] + Nicotinamide adenine dinucleotide phosphate  (cytoplasm)
   Genes: LBU_RS03875
   MetaNetX MNXR68191

80. 6-methyl-trans-hept-2-enoyl-ACPNAD+ oxidoreductase (A-specific) (EAR6M7x), EC 1.3.1.9
   6-methyl-trans-hept-2-enoyl-ACP + proton + Nicotinamide adenine dinucleotide - reduced → 6-methyl-heptanoyl-ACP + Nicotinamide adenine dinucleotide  (cytoplasm)
   Genes: LBU_RS03910
   MetaNetX MNXR27720

81. 6-methyl-heptanoyl-ACPmalonyl-[acyl-carrier-protein] C-acyltransferase (decarboxylating) (3OAS6M7), EC 2.3.1.41
   6-methyl-heptanoyl-ACP + proton + Malonyl-[acyl-carrier protein] → 8-methyl-3-oxo-nonanoyl-ACP + acyl carrier protein + Carbon dioxide  (cytoplasm)
   Genes: LBU_RS03880 and LBU_RS03860
   MetaNetX MNXR47570

82. 8-methyl-3-oxo-nonanoyl-ACPNADP+ oxidoreductase (3OAR8M9), EC 1.1.1.100
   8-methyl-3-oxo-nonanoyl-ACP + proton + Nicotinamide adenine dinucleotide phosphate - reduced ⇌ 8-methyl-3-hydroxy-nonanoyl-ACP + Nicotinamide adenine dinucleotide phosphate  (cytoplasm)
   Genes: LBU_RS03875
   MetaNetX MNXR27692

83. enoyl-[acyl-carrier-protein] reductase (NADH) (n-C8:0) (EAR80x), EC 1.3.1.9
   proton + Nicotinamide adenine dinucleotide - reduced + trans-Oct-2-enoyl-[acyl-carrier protein] → Nicotinamide adenine dinucleotide + Octanoyl-ACP (n-C8:0ACP)  (cytoplasm)
   Genes: LBU_RS03910
   MetaNetX MNXR68782

84. 3-oxoacyl-[acyl-carrier-protein] synthase (n-C10:0) (3OAS100), EC 2.3.1.41
   proton + Malonyl-[acyl-carrier protein] + Octanoyl-ACP (n-C8:0ACP) → 3-Oxodecanoyl-[acyl-carrier protein] + acyl carrier protein + Carbon dioxide  (cytoplasm)
   Genes: LBU_RS03860 and LBU_RS03880
   MetaNetX MNXR81380

85. 3-oxoacyl-[acyl-carrier-protein] reductase (n-C10:0) (3OAR100), EC 1.1.1.100
   3-Oxodecanoyl-[acyl-carrier protein] + proton + Nicotinamide adenine dinucleotide phosphate - reduced ⇌ (R)-3-Hydroxydecanoyl-[acyl-carrier protein] + Nicotinamide adenine dinucleotide phosphate  (cytoplasm)
   Genes: LBU_RS03875
   MetaNetX MNXR68183

86. 8-methyl-trans-non-2-enoyl-ACPNAD+ oxidoreductase (A-specific) (EAR8M9x), EC 1.3.1.9
   8-methyl-trans-non-2-enoyl-ACP + proton + Nicotinamide adenine dinucleotide - reduced → 8-methyl-nonanoyl-ACP + Nicotinamide adenine dinucleotide  (cytoplasm)
   Genes: LBU_RS03910
   MetaNetX MNXR27721

87. 8-methyl-nonanoyl-ACPmalonyl-[acyl-carrier-protein] C-acyltransferase (decarboxylating) (3OAS8M9), EC 2.3.1.41
   8-methyl-nonanoyl-ACP + proton + Malonyl-[acyl-carrier protein] → 10-methyl-3-oxo-undecanoyl-ACP + acyl carrier protein + Carbon dioxide  (cytoplasm)
   Genes: LBU_RS03860 and LBU_RS03880
   MetaNetX MNXR47571

88. 10-methyl-3-oxo-undecanoyl-ACPNADP+ oxidoreductase (3OAR10M11), EC 1.1.1.100
   10-methyl-3-oxo-undecanoyl-ACP + proton + Nicotinamide adenine dinucleotide phosphate - reduced ⇌ 10-methyl-3-hydroxy-undecanoyl-ACP + Nicotinamide adenine dinucleotide phosphate  (cytoplasm)
   Genes: LBU_RS03875
   MetaNetX MNXR27696

89. beta-ketoacyl-ACP synthase (KAS14), EC 2.3.1.41
   Acetyl-ACP + proton + Malonyl-[acyl-carrier protein] → acyl carrier protein + Acetoacetyl-ACP + Carbon dioxide  (cytoplasm)
   Genes: LBU_RS03880 and LBU_RS03860
   MetaNetX MNXR83172

90. 3-oxoacyl-[acyl-carrier-protein] reductase (n-C4:0) (3OAR40), EC 1.1.1.100
   Acetoacetyl-ACP + proton + Nicotinamide adenine dinucleotide phosphate - reduced ⇌ (3R)-3-Hydroxyacyl-[acyl-carrier protein] + Nicotinamide adenine dinucleotide phosphate  (cytoplasm)
   Genes: LBU_RS03875
   MetaNetX MNXR74285

91. Fatty acid biosynthesis (n-C18:0) (C180SN)
   Acetoacetyl-ACP + 23 proton + 7 Malonyl-[acyl-carrier protein] + 16 Nicotinamide adenine dinucleotide phosphate - reduced → 7 acyl carrier protein + 7 Carbon dioxide + 8 Water + 16 Nicotinamide adenine dinucleotide phosphate + Octadecanoyl-ACP (n-C18:0ACP)  (cytoplasm)